Pentose phosphate pathway in Eubacterium sulci ATCC 35585
Subsystem of AGORA 1.03 Eubacterium sulci ATCC 35585, a genome-scale metabolic model of Eubacterium sulci ATCC 35585. It holds 17 reactions and 12 genes.

- D-glucose [extracellular space] + H2O [extracellular space] + Ubiquinone-8 [cytosol] → D-gluconate [extracellular space] + H+ [extracellular space] + Ubiquinol-8 [cytosol]. Glucose dehydrogenase (ubiquinone-8 as acceptor), no gene assigned.
- ATP + D-gluconate → 6-Phospho-D-gluconate + ADP + H+ in the cytosol. gluconokinase (EC 2.7.1.12), no gene assigned.
- 6-Phospho-D-gluconate → 2-Dehydro-3-deoxy-D-gluconate 6-phosphate + H2O in the cytosol. 6-phosphogluconate dehydratase (EC 4.2.1.12), no gene assigned.
- 2-Dehydro-3-deoxy-D-gluconate 6-phosphate → Glyceraldehyde 3-phosphate + pyruvate in the cytosol. 2-dehydro-3-deoxy-phosphogluconate aldolase (EC 4.1.2.14, 4.1.2.55), no gene assigned.
- 2-deoxy-D-ribose 5-phosphate(2-) ⇌ acetaldehyde + Glyceraldehyde 3-phosphate in the cytosol. 2-Deoxy-D-ribose-5-phosphate acetaldehyde-lyase, encoded by g.216330.CDS.890.
- Glyceraldehyde 3-phosphate + Sedoheptulose 7-phosphate ⇌ D-Erythrose 4-phosphate + D-Fructose 6-phosphate in the cytosol. Transaldolase (EC 2.2.1.2), no gene assigned.
- Sedoheptulose 1,7-bisphosphate ⇌ Dihydroxyacetone phosphate + D-Erythrose 4-phosphate in the cytosol. Sedoheptulose 1,7-bisphosphate D-glyceraldehyde-3-phosphate-lyase (EC 4.1.2, 4.1.2.13), encoded by g.216330.CDS.402.
- D-Erythrose 4-phosphate + D-xylulose 5-phosphate(2-) ⇌ D-Fructose 6-phosphate + Glyceraldehyde 3-phosphate in the cytosol. Transketolase (EC 2.2.1.1), encoded by g.216330.CDS.1176 or g.216330.CDS.1413.
- alpha-D-Ribose 5-phosphate + D-xylulose 5-phosphate(2-) ⇌ Glyceraldehyde 3-phosphate + Sedoheptulose 7-phosphate in the cytosol. Transketolase (EC 2.2.1.1), encoded by g.216330.CDS.1176 or g.216330.CDS.1413.
- ATP + Sedoheptulose 7-phosphate → ADP + H+ + Sedoheptulose 1,7-bisphosphate in the cytosol. ATPSedoheptulose 7-phosphate 1-phosphotransferase (EC 2.7.1, 2.7.1.11), encoded by g.216330.CDS.147.
- alpha-D-Ribose 1-phosphate ⇌ alpha-D-Ribose 5-phosphate in the cytosol. Phosphopentomutase (EC 5.4.2, 5.4.2.2, 5.4.2.7), encoded by g.216330.CDS.44 or g.216330.CDS.992.
- ATP + alpha-D-Ribose 5-phosphate ⇌ AMP + H+ + 5-Phospho-alpha-D-ribose 1-diphosphate in the cytosol. Phosphoribosylpyrophosphate Synthetase (EC 2.7.6.1), encoded by g.216330.CDS.400.
- alpha-D-Ribose 5-phosphate ⇌ D-ribulose 5-phosphate(2-) in the cytosol. Ribose-5-Phosphate Isomerase (EC 5.3.1.6), encoded by g.216330.CDS.1170.
- D-ribulose 5-phosphate(2-) ⇌ D-xylulose 5-phosphate(2-) in the cytosol. Ribulose 5-Phosphate 3-Epimerase (EC 5.1.3.1), encoded by g.216330.CDS.184.
- ATP + D-ribulose → ADP + H+ + D-ribulose 5-phosphate(2-) in the cytosol. D-Ribulokinase, encoded by g.216330.CDS.374.
- NAD+ + xylitol ⇌ H+ + NADH + D-xylulose in the cytosol. Xylitol Dehydrogenase (D-Xyulose-Forming), encoded by g.216330.CDS.164.
- 2-Deoxy-D-ribose 1-phosphate ⇌ 2-deoxy-D-ribose 5-phosphate(2-) in the cytosol. 2-Deoxy-D-Ribose 1-Phosphate 1, 5-Phosphomutase Ec:5.4.2.7, encoded by g.216330.CDS.44 or g.216330.CDS.992.